Phospholipid Biosynthesis CL(17:0cycw7/15:0cycw5/17:0cycw7/16:0) (SMP0001671, PW001656)

Organism: Escherichia coli
Category: Metabolite Pathway / Metabolic

Description:
Phospholipids are membrane components in E. coli. The major phospholipids of E. coli are phosphatidylethanolamine, phosphatidylglycerol, and cardiolipin. All phospholipids contain sn-glycerol-3-phosphate esterified with fatty acids at the sn-1 and sn-2 positions. The reaction starts from a glycerone phosphate (dihydroxyacetone phosphate) produced in glycolysis. The glycerone phosphate is transformed into an sn-glycerol 3-phosphate (glycerol 3 phosphate) by NADPH-driven glycerol-3-phosphate dehydrogenase. sn-Glycerol 3-phosphate is transformed to a 1-acyl-sn-glycerol 3-phosphate (lysophosphatidic acid). This can be achieved by an sn-glycerol-3-phosphate acyltransferase that interacts either with a long-chain acyl-CoA or with an acyl-[acp]. The 1-acyl-sn-glycerol 3-phosphate is transformed into a 1,2-diacyl-sn-glycerol 3-phosphate (phosphatidic acid) through a 1-acylglycerol-3-phosphate O-acyltransferase. This compound is then converted into a CPD-diacylglycerol through a CTP phosphatidate cytididyltransferase. CPD-diacylglycerol can be transformed either into an L-1-phosphatidylserine or an L-1-phosphatidylglycerol-phosphate through a phosphatidylserine synthase or a phosphatidylglycerophosphate synthase, respectively. The L-1-phosphatidylserine transforms into L-1-phosphatidylethanolamine through a phosphatidylserine decarboxylase. On the other hand, L-1-phosphatidylglycerol-phosphate gets transformed into an L-1-phosphatidyl-glycerol through a phosphatidylglycerophosphatase. These 2 products combine to produce a cardiolipin and an ethanolamine. The L-1 phosphatidyl-glycerol can also interact with cardiolipin synthase resulting in a glycerol and a cardiolipin.

Reactions:
1. Dihydroxyacetone phosphate + Hydrogen Ion + NADPH => NADP + Glycerol 3-phosphate; catalyst: glycerol-3-phosphate dehydrogenase (aerobic) (gpsA); EC 1.1.1.94
2. Acyl carrier protein (acpP) + Glycerol 3-phosphate => Acyl carrier protein (acpP) + LPA(18:1(9Z)/0:0); catalyst: Glycerol-3-phosphate acyltransferase (plsB)
3. LPA(18:1(9Z)/0:0) + Stearoyl-CoA => Coenzyme A + DG(19:1(9Z)/18:1(9Z)/0:0); catalyst: 1-acyl-sn-glycerol-3-phosphate acyltransferase (plsC)
4. Cytidine triphosphate + Hydrogen Ion + DG(19:1(9Z)/18:1(9Z)/0:0) => CDP-DG(19:1(9Z)/18:1(9Z)) + Pyrophosphate; catalyst: Phosphatidate cytidylyltransferase (cdsA)
5. CDP-DG(19:1(9Z)/18:1(9Z)) + Glycerol 3-phosphate => Cytidine monophosphate + Hydrogen Ion + PGP(18:1(9Z)/18:1(9Z)); catalyst: CDP-diacylglycerol--glycerol-3-phosphate 3-phosphatidyltransferase (pgsA)
6. CDP-DG(19:1(9Z)/18:1(9Z)) + L-Serine => Cytidine monophosphate + Hydrogen Ion + PS(19:iso/18:1(9Z)); catalyst: CDP-diacylglycerol--serine O-phosphatidyltransferase (pssA)
7. Acyl carrier protein (acpP) + LPA(18:1(9Z)/0:0) => Acyl carrier protein (acpP) + DG(19:1(9Z)/18:1(9Z)/0:0); catalyst: 1-acyl-sn-glycerol-3-phosphate acyltransferase (plsC)
8. Octadecenoyl-CoA (N-C18:1CoA) + Glycerol 3-phosphate => Coenzyme A + LPA(18:1(9Z)/0:0); catalyst: Glycerol-3-phosphate acyltransferase (plsB)
9. Water + PGP(16:0/16:0) => PG(15:0/16:1) + Phosphate; catalyst: phosphatidylglycerophosphatase (pgpB, pgpA)
10. Hydrogen Ion + PS(17:0/17:0) => PE(17:0cycw7c/17:0cycw7c) + Carbon dioxide; catalyst: Phosphatidylserine decarboxylase proenzyme (psd)
11. PG(15:0/16:1) + PE(17:0cycw7c/17:0cycw7c) => Ethanolamine + CL(17:0cycw7c/15:0cyclo/17:0cycw7c/16:0); catalyst: cardiolipin synthase c (clsC)

Linked pathways:
glycolysis and pyruvate dehydrogenase (SMP00807)

Proteins:
1-acyl-sn-glycerol-3-phosphate acyltransferase (plsC, P26647); Glycerol-3-phosphate dehydrogenase [NAD(P)+] (gpsA, P0A6S7); Phosphatidylglycerophosphatase A (pgpA, P18200); CDP-diacylglycerol--serine O-phosphatidyltransferase (pssA, P23830); Acyl carrier protein (acpP, P0A6A8); Glycerol-3-phosphate acyltransferase (plsB, P0A7A7); CDP-diacylglycerol--glycerol-3-phosphate 3-phosphatidyltransferase (pgsA, P0ABF8); cardiolipin synthase c (clsC, P75919); Phosphatidate cytidylyltransferase (cdsA, P0ABG1); Phosphatidylserine decarboxylase proenzyme (psd, P0A8K1); Phosphatidylglycerophosphatase B (pgpB, P0A924)

Metabolites:
CDP-DG(19:1(9Z)/18:1(9Z)); CL(17:0cycw7c/15:0cyclo/17:0cycw7c/16:0); Carbon dioxide; Coenzyme A; Cytidine monophosphate; Cytidine triphosphate; DG(19:1(9Z)/18:1(9Z)/0:0); Dihydroxyacetone phosphate; Ethanolamine; Glycerol 3-phosphate; Hydrogen Ion; L-Serine; LPA(18:1(9Z)/0:0); NADP; NADPH; Octadecenoyl-CoA (N-C18:1CoA); PE(17:0cycw7c/17:0cycw7c); PG(15:0/16:1); PGP(16:0/16:0); PGP(18:1(9Z)/18:1(9Z)); PS(17:0/17:0); PS(19:iso/18:1(9Z)); Phosphate; Pyrophosphate; Stearoyl-CoA; Water

References:
PMID 26443744, PMID 8041620, PMID 9278503, PMID 16738553, PMID 10074094, PMID 6251087, PMID 6997313, PMID 1557036, PMID 2995358, PMID 2002065, PMID 9205837, PMID 3042771, PMID 7610040, PMID 3003065, PMID 8195097, PMID 9097040, PMID 2846511, PMID 8940025